One subsystem of Path2Models BMID000000142303, a genome-scale metabolic model of Bifidobacterium animalis subsp. lactis Bi-07: 2 reactions and 1 gene.
The model assigns no subsystems; reactions are grouped by the KEGG pathway of their KEGG reaction, so a group may be only a fragment of its pathway. Arrows are two-way because the pipeline did not curate directions.

1. R07771, EC 2.7.7.63
   AMP + a [lipoyl-carrier protein] N6-lipoyl-L-lysine <-> lipoyl-AMP(1-) + apoprotein  (intracellular)
   Genes: W91_1396

2. ATP:lipoate adenylyltransferase, EC 2.7.7.63
   H(+) + lipoate + ATP <-> diphosphate(3-) + lipoyl-AMP(1-)  (intracellular)
   Genes: W91_1396

Subsystem: Lipoic acid metabolism